P1_A9 (Mvgnu/glyclact): Histidine metabolism
Organism: an organism or community that the file does not name
12 reactions and 14 genes.
The model file names no subsystems; reactions are grouped by the subsystem or pathway that their identifiers have in BiGG, VMH, KEGG or MetaCyc, so a group may be only a fragment of its pathway.

- ATP + Alpha-D-Ribose 5-phosphate <-> AMP + H+ + 5-Phospho-alpha-D-ribose 1-diphosphate in the cytosol. Phosphoribosylpyrophosphate synthetase (EC 2.7.6.1), encoded by OCCDPDAO_05495.
- ATP + 5-Phospho-alpha-D-ribose 1-diphosphate -> Diphosphate + 1-(5-Phosphoribosyl)-ATP in the cytosol. ATP phosphoribosyltransferase (EC 2.4.2.17), encoded by OCCDPDAO_00480.
- H2O + 1-(5-Phosphoribosyl)-ATP -> H+ + Diphosphate + 1-(5-Phosphoribosyl)-AMP in the cytosol. Phosphoribosyl-ATP pyrophosphatase (EC 3.6.1.31), encoded by OCCDPDAO_00473 or OCCDPDAO_00474.
- H2O + 1-(5-Phosphoribosyl)-AMP -> 1-(5-Phosphoribosyl)-5-[(5-phosphoribosylamino)methylideneamino]imidazole-4-carboxamide in the cytosol. Phosphoribosyl-AMP cyclohydrolase (EC 3.5.4.19), encoded by OCCDPDAO_00473.
- 1-(5-Phosphoribosyl)-5-[(5-phosphoribosylamino)methylideneamino]imidazole-4-carboxamide <-> 5-[(5-phospho-1-deoxyribulos-1-ylamino)methylideneamino]-1-(5-phosphoribosyl)imidazole-4-carboxamide in the cytosol. 1-(5-phosphoribosyl)-5-[(5-phosphoribosylamino)methylideneamino)imidazole-4-carboxamide isomerase (EC 5.3.1.16), encoded by OCCDPDAO_00476.
- L-Glutamine + 5-[(5-phospho-1-deoxyribulos-1-ylamino)methylideneamino]-1-(5-phosphoribosyl)imidazole-4-carboxamide -> 5-Amino-1-(5-Phospho-D-ribosyl)imidazole-4-carboxamide + D-erythro-1-(Imidazol-4-yl)glycerol 3-phosphate + L-Glutamate + H+ in the cytosol. Imidazole-glycerol-3-phosphate synthase (EC 2.4.2.-, 4.1.3.-), encoded by OCCDPDAO_00475 or (OCCDPDAO_00475 and OCCDPDAO_00477).
- D-erythro-1-(Imidazol-4-yl)glycerol 3-phosphate -> H2O + 3-(Imidazol-4-yl)-2-oxopropyl phosphate in the cytosol. Imidazoleglycerol-phosphate dehydratase (EC 4.2.1.19), encoded by OCCDPDAO_00478.
- L-Glutamate + 3-(Imidazol-4-yl)-2-oxopropyl phosphate -> 2-Oxoglutarate + L-Histidinol phosphate in the cytosol. Histidinol-phosphate transaminase (EC 2.6.1.9), encoded by OCCDPDAO_05055.
- H2O + L-Histidinol phosphate -> L-Histidinol + Phosphate in the cytosol. Histidinol-phosphatase (EC 3.1.3.15), encoded by OCCDPDAO_00472 or OCCDPDAO_00478 or OCCDPDAO_01682.
- H2O + L-Histidinol + 2 NAD+ -> 3 H+ + L-Histidine + 2 NADH in the cytosol. Histidinol dehydrogenase (EC 1.1.1.23), encoded by OCCDPDAO_00479.
- L-Histidine -> Ammonium + Urocanate in the cytosol. Histidase r (EC 4.3.1.3), encoded by OCCDPDAO_01452.
- H2O + Urocanate -> 4-Imidazolone-5-propanoate in the cytosol. Urocanase (EC 4.2.1.49), encoded by OCCDPDAO_01451.

Genes: OCCDPDAO_00480, OCCDPDAO_01452, OCCDPDAO_00479, OCCDPDAO_00472, OCCDPDAO_00478, OCCDPDAO_01682, OCCDPDAO_05055, OCCDPDAO_00475, OCCDPDAO_00477, OCCDPDAO_00473, OCCDPDAO_00474, OCCDPDAO_00476, OCCDPDAO_05495, OCCDPDAO_01451